One subsystem of B_producta (DriesClose/Validation-PaRMMoSaHN), a genome-scale metabolic model of an organism or community that the file does not name: 3 reactions and 4 genes.

1. Ribitol:NAD+ 2-oxidoreductase, EC 1.1.1.56
   NAD + Ribitol <-> H+ + NADH + D-Ribulose  (cytosol)
   Genes: OCPOBL_14245 or OCPOBL_28625
   KEGG R01895; MetaNetX MNXR103437

2. ATP:D-ribulose 5-phosphotransferase, EC 2.7.1.16
   ATP + D-Ribulose -> H+ + ADP + D-Ribulose5-phosphate  (cytosol)
   Genes: OCPOBL_10230 or OCPOBL_28450
   KEGG R01526; MetaNetX MNXR103432

3. Ribitol:NAD+ 2-oxidoreductase, EC 1.1.1.56
   NAD + Ribitol <-> H+ + NADH + alpha-D-Ribulose  (cytosol)
   Genes: OCPOBL_14245 or OCPOBL_28625

Genes: OCPOBL_10230, OCPOBL_28450, OCPOBL_14245, OCPOBL_28625

Subsystem: ribitol degradation